AGORA2 Staphylococcus aureus subsp aureus 132: Pentose and glucuronate interconversions
Organism: Staphylococcus aureus subsp aureus 132
3 reactions and 3 genes.

- L-arabinitol + NADP+ ⇌ L-arabinose + H+ + NADPH in the cytosol. L-arabinitol:NADP oxidoreductase (EC 1.1.1.21), encoded by SA132E_RS0110280 or SA132E_RS0104280. MetaNetX MNXR757.
- L-Ribulose 5-phosphate ⇌ L-Xylulose 5-phosphate in the cytosol. L-ribulose-5-phosphate 3-epimerase (EC 5.1.3.22, 5.-.-.-), encoded by 644279.4.1236_38.peg. MetaNetX MNXR5347.
- H2O + 2 NAD+ + UDPglucose ⇌ 3 H+ + 2 NADH + UDP-D-glucuronate in the cytosol. UDPglucoseNAD+ oxidoreductase (EC 1.1.1.22), no gene assigned. MetaNetX MNXR70030.

Genes: SA132E_RS0110280, SA132E_RS0104280, 644279.4.1236_38.peg